A KEGG organism pathway
Organism: Rhodovulum sp. MB263 (Prokaryotes > Bacteria > Alphaproteobacteria > Rhodovulum)
The steps and any description are KEGG's general ones. This genome's genes are matched to them by orthology.

[Reaction sequence 1]
1. Uracil <=> 5,6-Dihydrouracil. 5,6-Dihydrouracil + NAD+ <=> Uracil + NADH + H+ (R00977, EC 1.3.1.1). Catalysed by dihydropyrimidine dehydrogenase (NAD+) subunit PreT: B5V46_05220; dihydropyrimidine dehydrogenase (NAD+) subunit PreA: B5V46_05230.
2. 5,6-Dihydrouracil <=> 3-Ureidopropionate. 5,6-Dihydrouracil + H2O <=> 3-Ureidopropionate (R02269, EC 3.5.2.2). Catalysed by dihydropyrimidinase: B5V46_17045, B5V46_05260.
3. 3-Ureidopropionate => beta-Alanine. 3-Ureidopropionate + H2O <=> beta-Alanine + CO2 + Ammonia (R00905, EC 3.5.1.6). Catalysed by beta-ureidopropionase / N-carbamoyl-L-amino-acid hydrolase: B5V46_05250, B5V46_00845.
4. New starting compound: Thymine <=> (R)-5,6-Dihydrothymine. (R)-5,6-Dihydrothymine + NAD+ <=> Thymine + NADH + H+ (R11026, EC 1.3.1.1). Catalysed by dihydropyrimidine dehydrogenase (NAD+) subunit PreT: B5V46_05220; dihydropyrimidine dehydrogenase (NAD+) subunit PreA: B5V46_05230.
5. (R)-5,6-Dihydrothymine <=> (R)-3-Ureidoisobutyrate. (R)-5,6-Dihydrothymine + H2O <=> (R)-3-Ureidoisobutyrate (R03055, EC 3.5.2.2). Catalysed by dihydropyrimidinase: B5V46_17045, B5V46_05260.
6. (R)-3-Ureidoisobutyrate => (R)-3-Amino-2-methylpropanoate. (R)-3-Ureidoisobutyrate + H2O <=> (R)-3-Amino-2-methylpropanoate + CO2 + Ammonia (R04666, EC 3.5.1.6). Catalysed by beta-ureidopropionase / N-carbamoyl-L-amino-acid hydrolase: B5V46_05250, B5V46_00845.

[Reaction sequence 2]
1. UMP <=> UDP. ATP + UMP <=> ADP + UDP (R00158, EC 2.7.4.22). Catalysed by uridylate kinase: B5V46_09630.
2. UDP <=> UTP. ATP + UDP <=> ADP + UTP (R00156, EC 2.7.4.6). Catalysed by nucleoside-diphosphate kinase: B5V46_11385.
3. UTP => CTP. ATP + UTP + Ammonia <=> ADP + Orthophosphate + CTP (R00571, EC 6.3.4.2). Catalysed by CTP synthase: B5V46_15760. Alternatively: ATP + UTP + L-Glutamine + H2O <=> ADP + Orthophosphate + CTP + L-Glutamate (R00573, EC 6.3.4.2). Catalysed by CTP synthase: B5V46_15760.
4. CTP <=> CDP. ATP + CDP <=> ADP + CTP (R00570, EC 2.7.4.6). Catalysed by nucleoside-diphosphate kinase: B5V46_11385.

[Reaction sequence 3]
1. L-Glutamine => Carbamoyl phosphate. 2 ATP + L-Glutamine + HCO3- + H2O <=> 2 ADP + Orthophosphate + L-Glutamate + Carbamoyl phosphate (R00575, EC 6.3.5.5). Catalysed by carbamoyl-phosphate synthase large subunit: B5V46_05135; carbamoyl-phosphate synthase small subunit: B5V46_10705.
2. Carbamoyl phosphate => N-Carbamoyl-L-aspartate. Carbamoyl phosphate + L-Aspartate <=> Orthophosphate + N-Carbamoyl-L-aspartate (R01397, EC 2.1.3.2). Catalysed by aspartate carbamoyltransferase catalytic subunit: B5V46_12120.
3. N-Carbamoyl-L-aspartate <=> (S)-Dihydroorotate. (S)-Dihydroorotate + H2O <=> N-Carbamoyl-L-aspartate (R01993, EC 3.5.2.3). Catalysed by dihydroorotase: B5V46_12130, B5V46_09950.
4. (S)-Dihydroorotate <=> Orotate. (S)-Dihydroorotate + Quinone <=> Orotate + Hydroquinone (R01868, EC 1.3.5.2). Catalysed by dihydroorotate dehydrogenase: B5V46_10715.
5. Orotate + 5-Phospho-alpha-D-ribose 1-diphosphate <=> Orotidine 5'-phosphate. Orotidine 5'-phosphate + Diphosphate <=> Orotate + 5-Phospho-alpha-D-ribose 1-diphosphate (R01870, EC 2.4.2.10). Catalysed by orotate phosphoribosyltransferase: B5V46_09955.
6. Orotidine 5'-phosphate => UMP. Orotidine 5'-phosphate <=> UMP + CO2 (R00965, EC 4.1.1.23). Catalysed by orotidine-5'-phosphate decarboxylase: B5V46_16955.

[Reaction sequence 4]
1. UDP => dUDP. dUDP + Thioredoxin disulfide + H2O <=> Thioredoxin + UDP (R02018, EC 1.17.4.1). Catalysed by ribonucleoside-diphosphate reductase alpha chain: B5V46_11300, B5V46_03425.
2. dUDP <=> dUTP. ATP + dUDP <=> ADP + dUTP (R02331, EC 2.7.4.6). Catalysed by nucleoside-diphosphate kinase: B5V46_11385.
3. dUTP => dUMP. dUTP + H2O <=> dUMP + Diphosphate (R02100, EC 3.6.1.23). Catalysed by dUTP diphosphatase: B5V46_04715.
4. dUMP => dTMP. 5,10-Methylenetetrahydrofolate + dUMP + NADPH + H+ <=> Tetrahydrofolate + dTMP + NADP+ (R06613, EC 2.1.1.148). Catalysed by thymidylate synthase (FAD): B5V46_10280.
5. dTMP => dTDP. ATP + dTMP <=> ADP + dTDP (R02094, EC 2.7.4.9). Catalysed by dTMP kinase: B5V46_12280.
6. dTDP <=> dTTP. ATP + dTDP <=> ADP + dTTP (R02093, EC 2.7.4.6). Catalysed by nucleoside-diphosphate kinase: B5V46_11385.

[Reaction sequence 5]
1. ADP => dADP. dADP + Thioredoxin disulfide + H2O <=> Thioredoxin + ADP (R02017, EC 1.17.4.1). Catalysed by ribonucleoside-diphosphate reductase alpha chain: B5V46_11300, B5V46_03425.
2. dADP => dATP. ATP + dADP <=> ADP + dATP (R01137, EC 2.7.4.6). Catalysed by nucleoside-diphosphate kinase: B5V46_11385.
3. New starting compound: GDP => dGDP. dGDP + Thioredoxin disulfide + H2O <=> GDP + Thioredoxin (R02019, EC 1.17.4.1). Catalysed by ribonucleoside-diphosphate reductase alpha chain: B5V46_11300, B5V46_03425.
4. dGDP => dGTP. ATP + dGDP <=> ADP + dGTP (R01857, EC 2.7.4.6). Catalysed by nucleoside-diphosphate kinase: B5V46_11385.
5. New starting compound: CDP => dCDP. dCDP + Thioredoxin disulfide + H2O <=> Thioredoxin + CDP (R02024, EC 1.17.4.1). Catalysed by ribonucleoside-diphosphate reductase alpha chain: B5V46_11300, B5V46_03425.
6. dCDP <=> dCTP. ATP + dCDP <=> ADP + dCTP (R02326, EC 2.7.4.6). Catalysed by nucleoside-diphosphate kinase: B5V46_11385.
7. New starting compound: UDP => dUDP. Reaction R02018 (B5V46_11300, B5V46_03425), as in step 1 of reaction sequence 4.
8. dUDP <=> dUTP. Reaction R02331 (B5V46_11385), as in step 2 of reaction sequence 4.

[Further reactions]
  Uracil => UMP. UMP + Diphosphate <=> Uracil + 5-Phospho-alpha-D-ribose 1-diphosphate (R00966, EC 2.4.2.9). Catalysed by uracil phosphoribosyltransferase: B5V46_12575.
  UMP => Uridine. UMP + H2O <=> Uridine + Orthophosphate (R00963, EC 3.1.3.5). Catalysed by 5'/3'-nucleotidase: B5V46_06125; 5'-nucleotidase / UDP-sugar diphosphatase: B5V46_10725.
  dUMP => dUDP. ATP + dUMP <=> ADP + dUDP (R02098, EC 2.7.4.9). Catalysed by dTMP kinase: B5V46_12280.
  dUMP => Deoxyuridine. dUMP + H2O <=> Deoxyuridine + Orthophosphate (R02102, EC 3.1.3.5, 3.1.3.89). Catalysed by 5'/3'-nucleotidase: B5V46_06125; 5'-nucleotidase: B5V46_00265; 5'-nucleotidase / UDP-sugar diphosphatase: B5V46_10725.
  Deoxyuridine <=> Uracil. Deoxyuridine + Orthophosphate <=> Uracil + 2-Deoxy-D-ribose 1-phosphate (R02484, EC 2.4.2.4). Catalysed by thymidine phosphorylase: B5V46_12590.
  dTMP => Thymidine. dTMP + H2O <=> Thymidine + Orthophosphate (R01569, EC 3.1.3.5, 3.1.3.89). Catalysed by 5'/3'-nucleotidase: B5V46_06125; 5'-nucleotidase: B5V46_00265; 5'-nucleotidase / UDP-sugar diphosphatase: B5V46_10725.
  Thymidine <=> Thymine + 2-Deoxy-D-ribose 1-phosphate. Thymidine + Orthophosphate <=> Thymine + 2-Deoxy-D-ribose 1-phosphate (R01570, EC 2.4.2.4). Catalysed by thymidine phosphorylase: B5V46_12590.
  dTTP => dTMP. dTTP + H2O <=> dTMP + Diphosphate (R11323, EC 3.6.1.9, 3.6.1.-). Catalysed by nucleoside triphosphate diphosphatase: B5V46_11485; nucleoside triphosphate pyrophosphatase: B5V46_17935, B5V46_00390.
  UTP => UMP. UTP + H2O <=> UMP + Diphosphate (R00662, EC 3.6.1.9, 3.6.1.-). Catalysed by nucleoside triphosphate diphosphatase: B5V46_11485; nucleoside triphosphate pyrophosphatase: B5V46_17935, B5V46_00390.
  UTP => dUTP. UTP + Formate <=> dUTP + CO2 + H2O (R11635, EC 1.1.98.6). Catalysed by ribonucleoside-triphosphate reductase (formate): B5V46_05125.
  UTP => 3',5'-Cyclic UMP. UTP <=> 3',5'-Cyclic UMP + Diphosphate (R12998, EC 4.6.1.26). Catalysed by uridylate cyclase: B5V46_03430.
  CTP => CMP. CTP + H2O <=> CMP + Diphosphate (R00515, EC 3.6.1.9, 3.6.1.-). Catalysed by nucleoside triphosphate diphosphatase: B5V46_11485; nucleoside triphosphate pyrophosphatase: B5V46_17935, B5V46_00390.
  Cytosine => Uracil. Cytosine + H2O <=> Uracil + Ammonia (R00974, EC 3.5.4.1). Catalysed by cytosine/creatinine deaminase: B5V46_14405.
  CMP => Cytidine. CMP + H2O <=> Cytidine + Orthophosphate (R00511, EC 3.1.3.5). Catalysed by 5'/3'-nucleotidase: B5V46_06125; 5'-nucleotidase / UDP-sugar diphosphatase: B5V46_10725.
  CMP <=> CDP. ATP + CMP <=> ADP + CDP (R00512, EC 2.7.4.25). Catalysed by CMP/dCMP kinase: B5V46_13395.
  dCMP => Deoxycytidine. dCMP + H2O <=> Deoxycytidine + Orthophosphate (R01664, EC 3.1.3.5, 3.1.3.89). Catalysed by 5'/3'-nucleotidase: B5V46_06125; 5'-nucleotidase: B5V46_00265; 5'-nucleotidase / UDP-sugar diphosphatase: B5V46_10725.
  dCMP <=> dCDP. ATP + dCMP <=> ADP + dCDP (R01665, EC 2.7.4.25). Catalysed by CMP/dCMP kinase: B5V46_13395.
  2'-Deoxy-5-hydroxymethylcytidine-5'-diphosphate => 2'-Deoxy-5-hydroxymethylcytidine-5'-triphosphate. 2'-Deoxy-5-hydroxymethylcytidine-5'-diphosphate + ATP <=> 2'-Deoxy-5-hydroxymethylcytidine-5'-triphosphate + ADP (R00139, EC 2.7.4.6). Catalysed by nucleoside-diphosphate kinase: B5V46_11385.
  Deoxycytidine => Deoxyuridine. Deoxycytidine + H2O <=> Deoxyuridine + Ammonia (R02485, EC 3.5.4.5). Catalysed by cytidine deaminase: B5V46_12595.
  dCTP => dUTP. dCTP + H2O <=> dUTP + Ammonia (R02325, EC 3.5.4.13). Catalysed by dCTP deaminase: B5V46_06610.
  Cytidine => Uridine. Cytidine + H2O <=> Uridine + Ammonia (R01878, EC 3.5.4.5). Catalysed by cytidine deaminase: B5V46_12595.
  CTP => dCTP. CTP + Formate <=> dCTP + CO2 + H2O (R11636, EC 1.1.98.6). Catalysed by ribonucleoside-triphosphate reductase (formate): B5V46_05125.
  5-Methylcytosine => Thymine. 5-Methylcytosine + H2O <=> Thymine + Ammonia (R01411, EC 3.5.4.1). Catalysed by cytosine/creatinine deaminase: B5V46_14405.
  2',3'-Cyclic UMP => 3'-UMP. 2',3'-Cyclic UMP + H2O <=> 3'-UMP (R03538, EC 3.1.4.16). Catalysed by 2',3'-cyclic-nucleotide 2'-phosphodiesterase: B5V46_14245.
  3'-UMP => Uridine. 3'-UMP + H2O <=> Uridine + Orthophosphate (R01877, EC 3.1.3.6). Catalysed by 5'/3'-nucleotidase: B5V46_06125.
  2',3'-Cyclic CMP => 3'-CMP. 2',3'-Cyclic CMP + H2O <=> 3'-CMP (R03929, EC 3.1.4.16). Catalysed by 2',3'-cyclic-nucleotide 2'-phosphodiesterase: B5V46_14245.
  3'-CMP => Cytidine. 3'-CMP + H2O <=> Cytidine + Orthophosphate (R02370, EC 3.1.3.6). Catalysed by 5'/3'-nucleotidase: B5V46_06125.

[Compounds on the reference map, across all species]
UDP; DNA; RNA; CMP; CTP; L-Glutamine; UTP; Urea; beta-Alanine; UMP; Uracil; CDP; 5-Phospho-alpha-D-ribose 1-diphosphate; Carbamoyl phosphate; Thymine; Thymidine; 3-Oxopropanoate; dCMP; Orotate; Uridine; (S)-Dihydroorotate; dTDP; dTMP; dUMP; Cytosine; Malonate; 5,6-Dihydrouracil; N-Carbamoyl-L-aspartate; dCTP; dTTP; dUTP; Cytidine; Deoxyuridine; 2-Deoxy-D-ribose 1-phosphate; dCDP; Barbiturate; Deoxycytidine; 3',5'-Cyclic CMP; 3-Hydroxypropanoate; Orotidine 5'-phosphate; Pseudouridine 5'-phosphate; (R)-3-Amino-2-methylpropanoate; dUDP; 3'-UMP; Carbamate; Pseudouridine; Methylmalonate; 2',3'-Cyclic CMP; 2',3'-Cyclic UMP; 5-Methylcytosine; 3-Ureidopropionate; 5-Hydroxymethyldeoxycytidylate; 5-Methylbarbiturate; 3'-CMP; P1,P4-Bis(5'-uridyl) tetraphosphate; 2'-Deoxy-5-hydroxymethylcytidine-5'-diphosphate; 2'-Deoxy-5-hydroxymethylcytidine-5'-triphosphate; 3-Oxo-3-ureidopropanoate; (Z)-3-Ureidoacrylate peracid; (Z)-3-Peroxyaminoacrylate; Aminoacrylate; Ureidoacrylate; 3-Oxo-3-ureidoisobutyrate; (R)-5,6-Dihydrothymine; (R)-3-Ureidoisobutyrate; 3',5'-Cyclic UMP

Name of this pathway: Pyrimidine metabolism - Rhodovulum sp. MB263
KEGG pathway rhm00240
Class: Metabolism > Nucleotide metabolism

[Modules complete in this genome]
  Pyrimidine degradation, uracil => beta-alanine, thymine => 3-aminoisobutanoate (M00046)
  Pyrimidine ribonucleotide biosynthesis, UMP => UDP/UTP,CDP/CTP (M00052)

[Related pathways]
  Pentose phosphate pathway; Arginine biosynthesis; Alanine, aspartate and glutamate metabolism; Valine, leucine and isoleucine degradation; beta-Alanine metabolism
